Taurine and hypotaurine metabolism - Synechocystis sp. LKSZ1
KEGG pathway syns00430
Organism: Synechocystis sp. LKSZ1 (Prokaryotes > Bacteria > Cyanobacteriota > Synechocystis)
Genes are placed on KEGG's reference pathway by orthology. The organism may not use every step.
Only part of this genome's gene assignments is listed here.
Class: Metabolism > Metabolism of other amino acids

Reactions:
Acetyl-CoA <=> Acetyl phosphate. Acetyl-CoA + Orthophosphate <=> CoA + Acetyl phosphate (R00230, EC 2.3.1.8). Catalysed by phosphate acetyltransferase: OLK001_28630.
Taurine => 5-L-Glutamyl-taurine. (5-L-Glutamyl)-peptide + Taurine <=> Peptide + 5-L-Glutamyl-taurine (R01687, EC 2.3.2.2). Catalysed by gamma-glutamyltranspeptidase / glutathione hydrolase: ggt (OLK001_04670).

Modules complete in this genome:
Phosphate acetyltransferase-acetate kinase pathway, acetyl-CoA => acetate (M00579)
